guanosine nucleotides degradation II in Acutalibacter muris
Subsystem of KB18 (AGStecher/OMM12-Resource), a genome-scale metabolic model of Acutalibacter muris. It holds 12 reactions and 1 gene.

reaction | equation | compartment | EC | gene rule | PMID
rxn00927_c0: Adenosine ribohydrolase | H2O + Adenosine -> D-Ribose + Adenine | cytosol | 3.2.2.1 | QQR30611_1 | -
rxn01545_c0: Xanthosine ribohydrolase | H2O + Xanthosine <-> D-Ribose + XAN | cytosol | 3.2.2.1 | QQR30611_1 | -
rxn01683_c0: N-D-ribosylpurine ribohydrolase | H2O + Nebularine <-> D-Ribose + Purine | cytosol | 3.2.2.1 | QQR30611_1 | -
rxn15319_c0: N-D-ribosylpurine ribohydrolase | H2O + Nebularine <-> Purine + beta-D-Ribofuranose | cytosol | 3.2.2.1 | QQR30611_1 | -
rxn15162_c0: Adenosine ribohydrolase | H2O + Adenosine <-> Adenine + beta-D-Ribofuranose | cytosol | 3.2.2.1 | QQR30611_1 | -
rxn15229_c0: Guanosine ribohydrolase | H2O + Guanosine <-> Guanine + beta-D-Ribofuranose | cytosol | 3.2.2.1 | QQR30611_1 | -
rxn15248_c0: Inosine ribohydrolase | H2O + Inosine <-> HYXN + beta-D-Ribofuranose | cytosol | 3.2.2.1 | QQR30611_1 | -
rxn15307_c0: Xanthosine ribohydrolase | H2O + Xanthosine <-> XAN + beta-D-Ribofuranose | cytosol | 3.2.2.1 | QQR30611_1 | -
rxn00942_c0: N-Ribosylnicotinamide ribohydrolase | H2O + N-Ribosylnicotinamide -> H+ + D-Ribose + Nicotinamide | cytosol | 3.2.2.1 | QQR30611_1 | -
rxn01226_c0: Guanosine ribohydrolase | H2O + Guanosine -> D-Ribose + Guanine | cytosol | 3.2.2.1 | QQR30611_1 | -
rxn01299_c0: Inosine ribohydrolase | H2O + Inosine -> D-Ribose + HYXN | cytosol | 3.2.2.1 | QQR30611_1 | -
rxn15165_c0: N-ribosylnicotinamide ribohydrolase | H2O + N-Ribosylnicotinamide -> H+ + Nicotinamide + beta-D-Ribofuranose | cytosol | 3.2.2.1 | QQR30611_1 | -